Pathway: Metabolic pathways - Scleropages formosus (Asian bonytongue) (part 7 of 13)
KEGG pathway sfm01100
Organism: Scleropages formosus (Asian bonytongue) (Eukaryotes > Animals > Fishes > other Teleostei)
Projected from a reference pathway through KEGG orthologs, so not all of it need apply to this organism.

Further reactions:
dTDP-glucose <=> dTDP-4-oxo-6-deoxy-D-glucose. dTDP-glucose <=> dTDP-4-oxo-6-deoxy-D-glucose + H2O (R06513, EC 4.2.1.46). Catalysed by dTDP-glucose 4,6-dehydratase: tgds (108928972).
N-Acetyl-alpha-D-galactosamine 1-phosphate <=> UDP-N-acetyl-D-galactosamine. UTP + N-Acetyl-alpha-D-galactosamine 1-phosphate <=> Diphosphate + UDP-N-acetyl-D-galactosamine (R10183, EC 2.7.7.83). Catalysed by UDP-N-acetylglucosamine/UDP-N-acetylgalactosamine diphosphorylase: uap1l1, 108934952, uap1.
Glycerone <=> Glycerone phosphate. ATP + Glycerone <=> ADP + Glycerone phosphate (R01011, EC 2.7.1.29). Catalysed by triose/dihydroxyacetone kinase / FAD-AMP lyase (cyclizing): tkfc (108924172).
(S)-Malate <=> Pyruvate + CO2. (S)-Malate + NADP+ <=> Pyruvate + CO2 + NADPH + H+ (R00216, EC 1.1.1.40). Catalysed by malate dehydrogenase (oxaloacetate-decarboxylating)(NADP+): me1 (108937399), 108938610.
Sulfate <=> Adenylyl sulfate. ATP + Sulfate <=> Diphosphate + Adenylyl sulfate (R00529, EC 2.7.7.4). Catalysed by 3'-phosphoadenosine 5'-phosphosulfate synthase: papss1 (108924553), papss2b (108939678).
Adenylyl sulfate <=> 3'-Phosphoadenylyl sulfate. ATP + Adenylyl sulfate <=> ADP + 3'-Phosphoadenylyl sulfate (R00509, EC 2.7.1.25). Catalysed by 3'-phosphoadenosine 5'-phosphosulfate synthase: papss1, papss2b.
2,5-Dioxopentanoate <=> 2-Oxoglutarate. 2,5-Dioxopentanoate + NADP+ + H2O <=> 2-Oxoglutarate + NADPH + H+ (R00264, EC 1.2.1.3). Catalysed by aldehyde dehydrogenase (NAD+): 108921257, 108932472, aldh2, aldh16a1.
Phenylpyruvate <=> L-Phenylalanine. L-Phenylalanine + 2-Oxoglutarate <=> Phenylpyruvate + L-Glutamate (R00694, EC 2.6.1.1, 2.6.1.5). Catalysed by tyrosine aminotransferase: tat; aspartate aminotransferase, cytoplasmic: got1; aspartate aminotransferase, mitochondrial: got2.
alpha-D-Glucose 6-phosphate <=> D-Glucose 1-phosphate. D-Glucose 1-phosphate <=> alpha-D-Glucose 6-phosphate (R00959, EC 5.4.2.2). Catalysed by phosphoglucomutase: 108934955, pgm1; phosphoglucomutase / phosphopentomutase: pgm2 (108925688).
Phosphatidylserine <=> Phosphatidylethanolamine. Phosphatidylserine <=> Phosphatidylethanolamine + CO2 (R02055, EC 4.1.1.65). Catalysed by phosphatidylserine decarboxylase: pisd (108929918).
L-Glutamate 5-semialdehyde <=> L-Glutamate. L-Glutamate 5-semialdehyde + NADP+ + H2O <=> L-Glutamate + NADPH + H+ (R13148, EC 1.2.1.88). Catalysed by 1-pyrroline-5-carboxylate dehydrogenase: aldh4a1 (108918152).
D-Mannose 6-phosphate <=> 3-Deoxy-D-glycero-D-galacto-non-2-ulopyranosonate 9-phosphate. Phosphoenolpyruvate + D-Mannose 6-phosphate + H2O <=> 3-Deoxy-D-glycero-D-galacto-non-2-ulopyranosonate 9-phosphate + Orthophosphate (R11439, EC 2.5.1.132). Catalysed by sialic acid synthase: 108920829.
3-Deoxy-D-glycero-D-galacto-non-2-ulopyranosonate <=> CMP-3-deoxy-D-glycero-D-galacto-non-2-ulopyranosonate. CTP + 3-Deoxy-D-glycero-D-galacto-non-2-ulopyranosonate <=> Diphosphate + CMP-3-deoxy-D-glycero-D-galacto-non-2-ulopyranosonate (R11441, EC 2.7.7.92). Catalysed by N-acylneuraminate/3-deoxy-D-glycero-D-galacto-nononate cytidylyltransferase: cmas.
UDP-glucuronate <=> UDP-D-xylose. UDP-glucuronate <=> UDP-D-xylose + CO2 (R01384, EC 4.1.1.35). Catalysed by UDP-glucuronate decarboxylase: uxs1 (108933206).
N-Acetyl-D-glucosamine <=> N-Acetyl-D-glucosamine 6-phosphate. ATP + N-Acetyl-D-glucosamine <=> ADP + N-Acetyl-D-glucosamine 6-phosphate (R01201, EC 2.7.1.59). Catalysed by N-acetylglucosamine kinase: nagk (108920087).
L-Ornithine <=> Putrescine. L-Ornithine <=> Putrescine + CO2 (R00670, EC 4.1.1.17). Catalysed by ornithine decarboxylase: odc1 (108923636).
Glucosylceramide <=> Lactosylceramide. Glucosylceramide + UDP-alpha-D-galactose <=> Lactosylceramide + UDP (R03354, EC 2.4.1.274). Catalysed by beta-1,4-galactosyltransferase 5: 108926445, b4galt5 (108937008).
Lc3Cer <=> Lc4Cer. UDP-D-galactose + Lc3Cer <=> UDP + Lc4Cer (R06006, EC 2.4.1.86). Catalysed by beta-1,3-galactosyltransferase 1: 108920234, b3galt1b (108927916).
Lc3Cer <=> Paragloboside. UDP-D-galactose + Lc3Cer <=> UDP + Paragloboside (R05977, EC 2.4.1.275, 2.4.1.-). Catalysed by beta-1,4-galactosyltransferase 1: 108925913, 108925916, 108927818, b4galt1l; beta-1,4-galactosyltransferase 2: b4galt2; beta-1,4-galactosyltransferase 4: b4galt4 (108924680).
Hexadecanoic acid <=> Palmitoyl-CoA. ATP + Hexadecanoic acid + CoA <=> AMP + Palmitoyl-CoA + Diphosphate (R01280, EC 6.2.1.3). Catalysed by long-chain-fatty-acid---CoA ligase: acsl1a (108924491), acsl4a (108925305), acsl2 (108929530), acsl3a (108932420), acsl4 (108934360), acsl6 (108934361), acsl5 (108940447); long-chain-fatty-acid---CoA ligase: acsbg2 (108919793), 108921454, 108921946, acsbg1 (108941228).
Ubiquinone + NADH + H+ => Ubiquinol + NAD+. Ubiquinone + NADH + H+ + 4 H+ <=> Ubiquinol + NAD+ + 4 H+ (R11945, EC 7.1.1.2). Catalysed by NADH-ubiquinone oxidoreductase chain 1: ND1 (3416104); NADH-ubiquinone oxidoreductase chain 2: ND2 (3416105); NADH-ubiquinone oxidoreductase chain 3: ND3 (3416098); NADH-ubiquinone oxidoreductase chain 4: ND4 (3416100); NADH-ubiquinone oxidoreductase chain 4L: ND4L (3416099); NADH-ubiquinone oxidoreductase chain 5: ND5 (3416101); NADH-ubiquinone oxidoreductase chain 6: ND6 (3416102); NADH dehydrogenase (ubiquinone) Fe-S protein 1: ndufs1 (108942178); NADH dehydrogenase (ubiquinone) Fe-S protein 2: ndufs2 (108926077); NADH dehydrogenase (ubiquinone) Fe-S protein 3: ndufs3 (108929084); NADH dehydrogenase (ubiquinone) Fe-S protein 7: ndufs7 (108930543); NADH dehydrogenase (ubiquinone) Fe-S protein 8: ndufs8a (108925904); NADH dehydrogenase (ubiquinone) flavoprotein 2: ndufv2 (108930064).
Ubiquinone + Succinate <=> Ubiquinol + Fumarate (R13223, EC 1.3.5.1). Catalysed by succinate dehydrogenase (ubiquinone) flavoprotein subunit: sdha.
D-Ribose 5-phosphate <=> 5-Phospho-alpha-D-ribose 1-diphosphate. ATP + D-Ribose 5-phosphate <=> AMP + 5-Phospho-alpha-D-ribose 1-diphosphate (R01049, EC 2.7.6.1). Catalysed by ribose-phosphate pyrophosphokinase: prps1b (108925467).
(Glc)3 (GlcNAc)2 (Man)9 (PP-Dol)1 + Protein asparagine <=> Dolichyl diphosphate + (Glc)3 (GlcNAc)2 (Man)9 (Asn)1. Protein asparagine + G00008 <=> Dolichyl diphosphate + G00009 (R05976, EC 2.4.99.18). Catalysed by dolichyl-diphosphooligosaccharide---protein glycosyltransferase subunit 4: ost4 (108929276); dolichyl-diphosphooligosaccharide---protein glycosyltransferase: stt3a (108932108), stt3b (108942511); dolichyl-diphosphooligosaccharide---protein glycosyltransferase subunit 1 (ribophorin I): rpn1 (108923400); dolichyl-diphosphooligosaccharide---protein glycosyltransferase subunit 2 (ribophorin II): rpn2 (108923427); dolichyl-diphosphooligosaccharide---protein glycosyltransferase subunit DAD1/OST2: dad1 (108929574), 108937910; dolichyl-diphosphooligosaccharide---protein glycosyltransferase subunit DDOST/WBP1: ddost (108933892).
ADP + Orthophosphate <=> ATP + H2O. ATP + H2O <=> ADP + Orthophosphate (R00086, EC 3.6.1.15, 3.6.1.5, 3.6.1.-). Catalysed by adenosinetriphosphatase: entpd2 (108938480); apyrase: entpd8 (108920199), entpd1 (108940459), entpd3 (108940642); nucleoside-triphosphatase: ntpcr (108927052).
Malonyl-[acyl-carrier protein] + Hexadecanoyl-[acp] <=> 3-Oxostearoyl-[acp]. Hexadecanoyl-[acp] + Malonyl-[acyl-carrier protein] <=> 3-Oxostearoyl-[acp] + Acyl-carrier protein + CO2 (R07762, EC 2.3.1.179, 2.3.1.199). Catalysed by 3-oxoacyl-[acyl-carrier-protein] synthase II: oxsm; elongation of very long chain fatty acids protein 6: 108934869, elovl6 (108938677).
Octanoyl-[acp] <=> Octanoic acid. Octanoyl-[acp] + H2O <=> Acyl-carrier protein + Octanoic acid (R08157, EC 3.1.2.21). Catalysed by medium-chain acyl-[acyl-carrier-protein] hydrolase: olah.
Decanoyl-[acp] <=> Decanoic acid. Decanoyl-[acp] + H2O <=> Acyl-carrier protein + Decanoic acid (R08158, EC 3.1.2.21). Catalysed by medium-chain acyl-[acyl-carrier-protein] hydrolase: olah.
Tetradecanoyl-[acp] <=> Tetradecanoic acid. Tetradecanoyl-[acp] + H2O <=> Acyl-carrier protein + Tetradecanoic acid (R08159, EC 3.1.2.14). Catalysed by fatty acid synthase, animal type: fasn.
Hexadecanoyl-[acp] <=> Hexadecanoic acid. Hexadecanoyl-[acp] + H2O <=> Acyl-carrier protein + Hexadecanoic acid (R01706, EC 2.3.1.85). Catalysed by fatty acid synthase, animal type: fasn.
Hexadecanoic acid <=> Palmitoyl-CoA. Palmitoyl-CoA + H2O <=> CoA + Hexadecanoic acid (R01274, EC 3.1.2.2, 3.1.2.22). Catalysed by acyl-coenzyme A thioesterase 1/2/4: 108920762, 108922483, 108934943, 108940491; palmitoyl-protein thioesterase: 108927395, ppt1 (108931813), ppt2b (108935599); acyl-coenzyme A thioesterase 7: acot7 (108924916).
Links Retinyl palmitate and Hexadecanoic acid + Retinol. Retinyl palmitate + H2O <=> Retinol + Hexadecanoic acid (R02368, EC 3.1.1.-). Catalysed by patatin-like phospholipase domain-containing protein 4: pnpla4 (108929869).
Retinol <=> Retinal. Retinol + NAD+ <=> Retinal + NADH + H+ (R02124, EC 1.1.1.1, 1.1.1.105). Catalysed by S-(hydroxymethyl)glutathione dehydrogenase / alcohol dehydrogenase: 108938679, 108938817, 108938823, 108938824, 108942597; dehydrogenase/reductase SDR family member 7C: dhrs7cb (108939976).
Retinoate <=> all-trans-4-Hydroxyretinoic acid. Retinoate + [Reduced NADPH---hemoprotein reductase] + Oxygen <=> all-trans-4-Hydroxyretinoic acid + [Oxidized NADPH---hemoprotein reductase] + H2O (R08392, EC 1.14.14.-). Catalysed by cytochrome P450 family 26 subfamily B: cyp26b1 (108920646).
Retinal <=> Retinoate. Retinal + Oxygen + H2O <=> Retinoate + Hydrogen peroxide (R02125, EC 1.2.3.1). Catalysed by aldehyde oxidase: aox5 (108930665), aox6 (108930901).
Links Retinyl ester and 11-cis-Retinol. Retinyl ester + H2O <=> 11-cis-Retinol + Fatty acid (R08388, EC 3.1.1.64). Catalysed by retinoid isomerohydrolase / lutein isomerase: rpe65 (108919070), 108935006.
Retinol <=> Retinal. Retinol + NADP+ <=> Retinal + NADPH + H+ (R08379, EC 1.1.1.300, 1.1.1.-). Catalysed by dehydrogenase/reductase SDR family member 4: dhrs4 (108931992); retinol dehydrogenase 8: 108919707; retinol dehydrogenase 10: rdh10a (108935325); retinol dehydrogenase 13: rdh13 (108933771).
CoA <=> Acyl-carrier protein. CoA + Apo-[acyl-carrier protein] <=> Adenosine 3',5'-bisphosphate + Acyl-carrier protein (R01625, EC 2.7.8.-). Catalysed by 4'-phosphopantetheinyl transferase: aasdhppt (108921514).
Pantetheine 4'-phosphate <=> Dephospho-CoA. Dephospho-CoA + H2O <=> Pantetheine 4'-phosphate + AMP (R03036, EC 3.6.1.9). Catalysed by ectonucleotide pyrophosphatase/phosphodiesterase family member 1/3: 108919261, enpp1 (108929099).
Acetyl-CoA <=> Malonyl-CoA. Malonyl-CoA <=> Acetyl-CoA + CO2 (R00233, EC 4.1.1.9). Catalysed by malonyl-CoA decarboxylase: mlycd (108918939).
Malonyl-CoA <=> Very-long-chain 3-oxoacyl-CoA. Very-long-chain acyl-CoA + Malonyl-CoA <=> Very-long-chain 3-oxoacyl-CoA + CO2 + CoA (R10825, EC 2.3.1.199). Catalysed by elongation of very long chain fatty acids protein 6: 108934869, elovl6; elongation of very long chain fatty acids protein 2: elovl2 (108927542); elongation of very long chain fatty acids protein 5: elovl5 (108932843); elongation of very long chain fatty acids protein 1: elovl1a (108923705); elongation of very long chain fatty acids protein 4: 108929205, elovl8a (108935055), elovl4a (108937440); elongation of very long chain fatty acids protein 7: elovl7a (108938672).
Acetoacetyl-CoA <=> Acetoacetate. Succinyl-CoA + Acetoacetate <=> Succinate + Acetoacetyl-CoA (R00410, EC 2.8.3.5). Catalysed by 3-oxoacid CoA-transferase: 108932027, oxct1a (108938355).
Acetoacetyl-CoA <=> Acetoacetate. ATP + Acetoacetate + CoA <=> AMP + Diphosphate + Acetoacetyl-CoA (R01357, EC 6.2.1.16). Catalysed by acetoacetyl-CoA synthetase: aacs (108920188).
Cholesterol <=> Cholesterol sulfate. Cholesterol + Sulfate <=> Cholesterol sulfate + H2O (R08941, EC 3.1.6.2). Catalysed by steryl-sulfatase: sts (108929856).
Cholesterol <=> 7-Dehydrocholesterol. Cholesterol + Oxygen + NADH + H+ <=> 7-Dehydrocholesterol + NAD+ + 2 H2O (R11007, EC 1.14.19.21). Catalysed by cholesterol 7-desaturase: 108922591.
Cholesterol <=> 7-Dehydrocholesterol. Cholesterol + Oxygen + NADPH + H+ <=> 7-Dehydrocholesterol + NADP+ + 2 H2O (R11008, EC 1.14.19.21). Catalysed by cholesterol 7-desaturase: 108922591.
Episterol <=> 5,7,24(28)-Ergostatrienol. Episterol + 2 Ferrocytochrome b5 + Oxygen + 2 H+ <=> 5,7,24(28)-Ergostatrienol + 2 Ferricytochrome b5 + 2 H2O (R07505). Catalysed by Delta7-sterol 5-desaturase: sc5d.
24-Methylenecholesterol <=> 24-epi-Campesterol. 24-Methylenecholesterol + NADPH + H+ <=> 24-epi-Campesterol + NADP+ (R11096, EC 1.3.1.-). Catalysed by Delta24-sterol reductase: dhcr24.
beta-Alanine <=> beta-Alanyl-L-lysine. ATP + L-Lysine + beta-Alanine <=> ADP + Orthophosphate + beta-Alanyl-L-lysine (R00910, EC 6.3.2.11). Catalysed by carnosine synthase: carns1 (108935907).
beta-Alanine <=> Carnosine. ATP + L-Histidine + beta-Alanine <=> ADP + Orthophosphate + Carnosine (R01164, EC 6.3.2.11). Catalysed by carnosine synthase: carns1.
Carnosine <=> beta-Alanyl-N(pi)-methyl-L-histidine. S-Adenosyl-L-methionine + Carnosine <=> S-Adenosyl-L-homocysteine + beta-Alanyl-N(pi)-methyl-L-histidine (R02144, EC 2.1.1.22). Catalysed by carnosine N-methyltransferase: carnmt1 (108938979).
beta-Alanine <=> Carnosine. Carnosine + H2O <=> beta-Alanine + L-Histidine (R01166, EC 3.4.13.18, 3.4.13.20). Catalysed by beta-Ala-His dipeptidase: 108940582; cytosolic nonspecific dipeptidase: cndp2 (108933337), 108940590.
beta-Alanine + N(pi)-Methyl-L-histidine <=> beta-Alanyl-N(pi)-methyl-L-histidine. ATP + N(pi)-Methyl-L-histidine + beta-Alanine <=> ADP + Orthophosphate + beta-Alanyl-N(pi)-methyl-L-histidine (R03286, EC 6.3.2.11). Catalysed by carnosine synthase: carns1.
beta-Alanine + N(pi)-Methyl-L-histidine <=> beta-Alanyl-N(pi)-methyl-L-histidine. beta-Alanyl-N(pi)-methyl-L-histidine + H2O <=> beta-Alanine + N(pi)-Methyl-L-histidine (R03288, EC 3.4.13.20). Catalysed by beta-Ala-His dipeptidase: 108940582.
3-Oxopropanoate <=> beta-Alanine. beta-Alanine + 2-Oxoglutarate <=> 3-Oxopropanoate + L-Glutamate (R00908, EC 2.6.1.19). Catalysed by 4-aminobutyrate aminotransferase / (S)-3-amino-2-methylpropionate transaminase: abat.
Propanoyl-CoA <=> (S)-Methylmalonyl-CoA. (S)-Methylmalonyl-CoA <=> Propanoyl-CoA + CO2 (R00923, EC 4.1.1.-). Catalysed by ethylmalonyl-CoA/methylmalonyl-CoA decarboxylase: echdc1 (108937328).
Methylmalonate <=> (R)-Methylmalonyl-CoA. Methylmalonate + CoA + ATP <=> (R)-Methylmalonyl-CoA + AMP + Diphosphate (R03383, EC 6.2.1.-). Catalysed by malonyl-CoA/methylmalonyl-CoA synthetase: acsf3 (108934574).
Propanoyl-CoA <=> 2-Methylacetoacetyl-CoA. Propanoyl-CoA + Acetyl-CoA <=> CoA + 2-Methylacetoacetyl-CoA (R00927, EC 2.3.1.16). Catalysed by acetyl-CoA acyltransferase 2: acaa2; acetyl-CoA acyltransferase: hadhb; acetyl-CoA acyltransferase 1: acaa1.
Propanoyl-CoA <=> Enzyme N6-(S-propyldihydrolipoyl)lysine. Propanoyl-CoA + Enzyme N6-(dihydrolipoyl)lysine <=> CoA + Enzyme N6-(S-propyldihydrolipoyl)lysine (R10998, EC 2.3.1.168). Catalysed by 2-oxoisovalerate dehydrogenase E2 component (dihydrolipoyl transacylase): dbt, 108935009.
2,5-Dichloro-4-oxohex-2-enedioate <=> 2,5-Dichloro-carboxymethylenebut-2-en-4-olide. 2,5-Dichloro-carboxymethylenebut-2-en-4-olide + H2O <=> 2,5-Dichloro-4-oxohex-2-enedioate (R06835, EC 3.1.1.45). Catalysed by carboxymethylenebutenolidase: cmbl (108935432).
L-Glutamate <=> L-Glutamine. L-Glutamine + H2O <=> L-Glutamate + Ammonia (R00256, EC 3.5.1.2, 6.3.5.5). Catalysed by glutaminase: 108924274, 108928429, 108929377, glsl (108940863), 114909767; carbamoyl-phosphate synthase / aspartate carbamoyltransferase / dihydroorotase: cad.
2-Oxoglutaramate <=> 2-Oxoglutarate. 2-Oxoglutaramate + H2O <=> 2-Oxoglutarate + Ammonia (R00269, EC 3.5.1.3). Catalysed by omega-amidase: nit2 (108933235).
L-Glutamate <=> (S)-1-Pyrroline-5-carboxylate. (S)-1-Pyrroline-5-carboxylate + NAD+ + 2 H2O <=> L-Glutamate + NADH + H+ (R00707, EC 1.2.1.88). Catalysed by 1-pyrroline-5-carboxylate dehydrogenase: aldh4a1.
2-Oxoglutarate <=> L-Glutamate. L-Glutamate + NAD+ + H2O <=> 2-Oxoglutarate + Ammonia + NADH + H+ (R00243, EC 1.4.1.3). Catalysed by glutamate dehydrogenase (NAD(P)+): glud1a, 108934891.
Glycine + 2-Oxoglutarate <=> Glyoxylate + L-Glutamate. Glycine + H2O + Oxygen <=> Glyoxylate + Ammonia + Hydrogen peroxide (R00366, EC 1.4.3.3). Catalysed by D-amino-acid oxidase: dao (108932590).
Glyoxylate <=> Glycolate. Glycolate + NADP+ <=> Glyoxylate + NADPH + H+ (R00465, EC 1.1.1.79). Catalysed by glyoxylate/hydroxypyruvate reductase: grhprb, grhpra.
Glyoxylate <=> (4R)-4-Hydroxy-2-oxoglutarate. (4R)-4-Hydroxy-2-oxoglutarate <=> Pyruvate + Glyoxylate (R00471, EC 4.1.3.16). Catalysed by 4-hydroxy-2-oxoglutarate aldolase: hoga1 (108924852).
(4R)-4-Hydroxy-2-oxoglutarate <=> L-erythro-4-Hydroxyglutamate. L-erythro-4-Hydroxyglutamate + 2-Oxoglutarate <=> (4R)-4-Hydroxy-2-oxoglutarate + L-Glutamate (R05052, EC 2.6.1.1). Catalysed by aspartate aminotransferase, cytoplasmic: got1; aspartate aminotransferase, mitochondrial: got2.
L-erythro-4-Hydroxyglutamate <=> L-1-Pyrroline-3-hydroxy-5-carboxylate. L-1-Pyrroline-3-hydroxy-5-carboxylate + NAD+ + 2 H2O <=> L-erythro-4-Hydroxyglutamate + NADH + H+ (R04444, EC 1.2.1.88). Catalysed by 1-pyrroline-5-carboxylate dehydrogenase: aldh4a1.
L-erythro-4-Hydroxyglutamate <=> L-1-Pyrroline-3-hydroxy-5-carboxylate. L-1-Pyrroline-3-hydroxy-5-carboxylate + NADP+ + 2 H2O <=> L-erythro-4-Hydroxyglutamate + NADPH + H+ (R04445, EC 1.2.1.88). Catalysed by 1-pyrroline-5-carboxylate dehydrogenase: aldh4a1.
L-erythro-4-Hydroxyglutamate <=> L-4-Hydroxyglutamate semialdehyde. L-erythro-4-Hydroxyglutamate + NADH + H+ <=> L-4-Hydroxyglutamate semialdehyde + NAD+ + H2O (R05051, EC 1.2.1.88). Catalysed by 1-pyrroline-5-carboxylate dehydrogenase: aldh4a1.
L-Serine + Glyoxylate <=> Glycine + Hydroxypyruvate. L-Serine + Pyruvate <=> Hydroxypyruvate + L-Alanine (R00585, EC 2.6.1.51). Catalysed by alanine-glyoxylate transaminase / serine-glyoxylate transaminase / serine-pyruvate transaminase: 108921324, 108926093.
Pyridoxine <=> Pyridoxine phosphate. ATP + Pyridoxine <=> ADP + Pyridoxine phosphate (R01909, EC 2.7.1.35). Catalysed by pyridoxine kinase: pdxka (108926926).
Pyridoxine <=> Pyridoxine phosphate. Pyridoxine + Orthophosphate <=> Pyridoxine phosphate + H2O (R01911, EC 3.1.3.74). Catalysed by pyridoxal phosphatase: pdxp (108938493); pyridoxal phosphate phosphatase PHOSPHO2: phospho2 (108920705).
Hydroxypyruvate <=> 2-Hydroxy-3-oxopropanoate (R01394, EC 5.3.1.22). Catalysed by hydroxypyruvate isomerase: hyi (108926004).
Glycine <=> L-2-Amino-3-oxobutanoic acid. Acetyl-CoA + Glycine <=> CoA + L-2-Amino-3-oxobutanoic acid (R00371, EC 2.3.1.29). Catalysed by glycine C-acetyltransferase: gcat (108926030).
Glycine <=> L-Threonine. L-Threonine <=> Glycine + Acetaldehyde (R00751, EC 4.1.2.48). Catalysed by threonine aldolase: 108922504, 108922565.
L-Threonine <=> L-2-Amino-3-oxobutanoic acid. L-Threonine + NAD+ <=> L-2-Amino-3-oxobutanoic acid + NADH + H+ (R01465, EC 1.1.1.103). Catalysed by threonine 3-dehydrogenase: tdh (108929117), tdh2 (108938923).
L-Aspartate <=> N-Acetyl-L-aspartate. Acetyl-CoA + L-Aspartate <=> CoA + N-Acetyl-L-aspartate (R00487, EC 2.3.1.17). Catalysed by aspartate N-acetyltransferase: aspnat (108932924).
L-Aspartate <=> N-Acetyl-L-aspartate. N-Acetyl-L-aspartate + H2O <=> Acetate + L-Aspartate (R00488, EC 3.5.1.15). Catalysed by aspartoacylase: aspa (108936033).
D-Aspartate <=> Oxaloacetate. D-Aspartate + H2O + Oxygen <=> Oxaloacetate + Ammonia + Hydrogen peroxide (R00359, EC 1.4.3.1). Catalysed by D-aspartate oxidase: ddo (108922174).
Acetate <=> Acetyl adenylate. ATP + Acetate <=> Diphosphate + Acetyl adenylate (R00316, EC 6.2.1.1). Catalysed by acetyl-CoA synthetase: acss1, acss2, acss2l.
Acetyl adenylate <=> Acetyl-CoA. Acetyl adenylate + CoA <=> AMP + Acetyl-CoA (R00236, EC 6.2.1.1). Catalysed by acetyl-CoA synthetase: acss1, acss2, acss2l.
Acetaldehyde <=> Acetate. Acetaldehyde + NAD+ + H2O <=> Acetate + NADH + H+ (R00710, EC 1.2.1.3). Catalysed by aldehyde dehydrogenase (NAD+): 108921257, 108932472, aldh2, aldh16a1; aldehyde dehydrogenase family 9 member A1: 108935320, 108935571; aldehyde dehydrogenase family 7 member A1: aldh7a1.
Acetaldehyde <=> Acetate. Acetaldehyde + NADP+ + H2O <=> Acetate + NADPH + H+ (R00711, EC 1.2.1.5). Catalysed by aldehyde dehydrogenase (NAD(P)+): aldh3b1, aldh3b4.
Pyruvate <=> (R)-Lactate. (R)-Lactate + 2 Ferricytochrome c <=> Pyruvate + 2 Ferrocytochrome c + 2 H+ (R00197, EC 1.1.2.4). Catalysed by D-lactate dehydrogenase (cytochrome): ldhd (108926629).
Acetyl phosphate <=> Acetate. Acetyl phosphate + H2O <=> Acetate + Orthophosphate (R00317, EC 3.6.1.7). Catalysed by acylphosphatase: 108925221, acyp1 (108930716), acyp2 (108932803), 108933553.
Pyruvate <=> Acetyl-CoA. Pyruvate + CoA + NAD+ <=> Acetyl-CoA + CO2 + NADH + H+ (R00209, EC 1.2.1.104). Catalysed by pyruvate dehydrogenase E1 component subunit alpha: 108923849, pdha1 (108939680); pyruvate dehydrogenase E1 component subunit beta: pdhb (108929788); dihydrolipoyl dehydrogenase: dld; pyruvate dehydrogenase E2 component (dihydrolipoyllysine-residue acetyltransferase): dlat (108936231).
Pyruvate <=> (S)-Lactate. (S)-Lactate + NAD+ <=> Pyruvate + NADH + H+ (R00703, EC 1.1.1.27). Catalysed by L-lactate dehydrogenase: ldhba (108931619), 108934693, 108941300, ldha (108942318).
Pyruvate <=> L-Cysteine. L-Cysteine + H2O <=> Hydrogen sulfide + Pyruvate + Ammonia (R00782, EC 4.4.1.1, 4.4.1.13). Catalysed by kynurenine---oxoglutarate transaminase / cysteine-S-conjugate beta-lyase / glutamine---phenylpyruvate transaminase: kyat1; cystathionine gamma-lyase: cth.
L-Cystine <=> Thiocysteine. L-Cystine + H2O <=> Pyruvate + Ammonia + Thiocysteine (R02408, EC 4.4.1.1, 4.4.1.13). Catalysed by kynurenine---oxoglutarate transaminase / cysteine-S-conjugate beta-lyase / glutamine---phenylpyruvate transaminase: kyat1; cystathionine gamma-lyase: cth.
L-Cysteate <=> 3-Sulfopyruvate. L-Cysteate + 2-Oxoglutarate <=> 3-Sulfopyruvate + L-Glutamate (R02433, EC 2.6.1.1). Catalysed by aspartate aminotransferase, cytoplasmic: got1; aspartate aminotransferase, mitochondrial: got2.
Pyruvate <=> Mercaptopyruvate. Mercaptopyruvate + Thioredoxin <=> Hydrogen sulfide + Pyruvate + Thioredoxin disulfide (R03105, EC 2.8.1.2). Catalysed by thiosulfate/3-mercaptopyruvate sulfurtransferase: mpst (108928800), 108930672.
Mercaptopyruvate <=> L-Cysteine. L-Cysteine + 2-Oxoglutarate <=> Mercaptopyruvate + L-Glutamate (R00895, EC 2.6.1.3). Catalysed by cysteine transaminase: 108922876, cisd1 (108939572).
3-Sulfinylpyruvate <=> 3-Sulfino-L-alanine. 3-Sulfino-L-alanine + 2-Oxoglutarate <=> 3-Sulfinylpyruvate + L-Glutamate (R02619, EC 2.6.1.1). Catalysed by aspartate aminotransferase, cytoplasmic: got1; aspartate aminotransferase, mitochondrial: got2.
3-Sulfino-L-alanine <=> L-Cysteine. L-Cysteine + Oxygen <=> 3-Sulfino-L-alanine (R00893, EC 1.13.11.20). Catalysed by cysteine dioxygenase: cdo1 (108937964).
L-Cysteine + [Enzyme]-cysteine <=> [Enzyme]-S-sulfanylcysteine. [Enzyme]-cysteine + L-Cysteine <=> [Enzyme]-S-sulfanylcysteine + L-Alanine (R07460, EC 2.8.1.7). Catalysed by cysteine desulfurase: nfs1 (108936335).
3-Sulfino-L-alanine <=> Hypotaurine. 3-Sulfino-L-alanine <=> Hypotaurine + CO2 (R02466, EC 4.1.1.15, 4.1.1.29). Catalysed by glutamate decarboxylase: 108920376, 108920609, gad3, gad2, 108937614; sulfinoalanine decarboxylase / aspartate 1-decarboxylase: 108939399.
Taurine <=> L-Cysteate. L-Cysteate <=> Taurine + CO2 (R01682, EC 4.1.1.15, 4.1.1.29). Catalysed by glutamate decarboxylase: 108920376, 108920609, gad3, gad2, 108937614; sulfinoalanine decarboxylase / aspartate 1-decarboxylase: 108939399.
Hypotaurine <=> Taurine. Hypotaurine + NADPH + H+ + Oxygen <=> Taurine + NADP+ + H2O (R12959, EC 1.8.1.-). Catalysed by dimethylaniline monooxygenase (N-oxide forming) / hypotaurine monooxygenase: 108923456, 108923457, 108923490, 114911264, 114911266, 114911298.
Mercaptopyruvate <=> L-Cysteine. L-Cysteine + 2-Oxoglutarate <=> Mercaptopyruvate + Glutamate (R00896, EC 2.6.1.1). Catalysed by aspartate aminotransferase, cytoplasmic: got1; aspartate aminotransferase, mitochondrial: got2.
Phosphoenolpyruvate <=> Pyruvate. Nucleoside triphosphate + Pyruvate <=> NDP + Phosphoenolpyruvate (R02320, EC 2.7.1.40). Catalysed by pyruvate kinase: pklr, pkma.
Oxaloacetate <=> L-Aspartate. L-Aspartate + H2O + Oxygen <=> Oxaloacetate + Ammonia + Hydrogen peroxide (R00357, EC 1.4.3.2). Catalysed by L-amino-acid oxidase: il4i1.
2-Oxoglutarate <=> Succinyl-CoA. 2-Oxoglutarate + CoA + NAD+ <=> Succinyl-CoA + CO2 + NADH + H+ (R08549, EC 1.2.1.105). Catalysed by 2-oxoglutarate dehydrogenase E1 component: ogdhb, 108940325; dihydrolipoyl dehydrogenase: dld; 2-oxoglutarate dehydrogenase E2 component (dihydrolipoamide succinyltransferase): dlst.
D-Glutamate <=> D-Glutamine. D-Glutamine + H2O <=> D-Glutamate + Ammonia (R01579, EC 3.5.1.2). Catalysed by glutaminase: 108924274, 108928429, 108929377, glsl, 114909767.
D-Glutamate <=> 5-Oxo-D-proline. D-Glutamate <=> 5-Oxo-D-proline + H2O (R01583, EC 4.2.1.48). Catalysed by D-glutamate cyclase: dglucy (108933257).
trans,trans-Farnesyl diphosphate <=> Squalene. 2 trans,trans-Farnesyl diphosphate + NADPH + H+ <=> Squalene + 2 Diphosphate + NADP+ (R06223, EC 2.5.1.21). Catalysed by farnesyl-diphosphate farnesyltransferase: fdft1.
Lanosterol <=> 4,4-Dimethyl-5alpha-cholesta-8,14,24-trien-3beta-ol. Lanosterol + 6 Reduced ferredoxin + 6 H+ + 3 Oxygen <=> 4,4-Dimethyl-5alpha-cholesta-8,14,24-trien-3beta-ol + Formate + 6 Oxidized ferredoxin + 4 H2O (R12323, EC 1.14.15.36). Catalysed by sterol 14alpha-demethylase: cyp51a1.
Zymosterol <=> 5alpha-Cholesta-7,24-dien-3beta-ol (R04804, EC 5.3.3.5). Catalysed by cholestenol Delta-isomerase: ebp.
Desmosterol <=> Cholesterol. Cholesterol + NADP+ <=> Desmosterol + H+ + NADPH (R01457, EC 1.3.1.72). Catalysed by Delta24-sterol reductase: dhcr24.
7-Dehydrodesmosterol <=> 7-Dehydrocholesterol. 7-Dehydrodesmosterol + NADPH + H+ <=> 7-Dehydrocholesterol + NADP+ (R07507, EC 1.3.1.72). Catalysed by Delta24-sterol reductase: dhcr24.
Lathosterol <=> 5alpha-Cholesta-7,24-dien-3beta-ol. Lathosterol + NADP+ <=> 5alpha-Cholesta-7,24-dien-3beta-ol + NADPH + H+ (R05703, EC 1.3.1.72). Catalysed by Delta24-sterol reductase: dhcr24.
2-Methylpropanoyl-CoA <=> 2-Methylprop-2-enoyl-CoA. 2-Methylpropanoyl-CoA + Acceptor <=> 2-Methylprop-2-enoyl-CoA + Reduced acceptor (R02661, EC 1.3.8.1, 1.3.8.5, 1.3.99.-). Catalysed by butyryl-CoA dehydrogenase: acads; short-chain 2-methylacyl-CoA dehydrogenase: acadsb; isobutyryl-CoA dehydrogenase: acad8 (108928682).
2-Methylprop-2-enoyl-CoA <=> (S)-3-Hydroxyisobutyryl-CoA. 2-Methylprop-2-enoyl-CoA + H2O <=> (S)-3-Hydroxyisobutyryl-CoA (R04224, EC 4.2.1.17). Catalysed by enoyl-CoA hydratase: echs1; enoyl-CoA hydratase / 3-hydroxyacyl-CoA dehydrogenase / 3,2-trans-enoyl-CoA isomerase: ehhadh; enoyl-CoA hydratase / long-chain 3-hydroxyacyl-CoA dehydrogenase: 108922328, hadhaa.
(S)-3-Hydroxyisobutyryl-CoA <=> (S)-3-Hydroxyisobutyrate. (S)-3-Hydroxyisobutyryl-CoA + H2O <=> CoA + (S)-3-Hydroxyisobutyrate (R05064, EC 3.1.2.4). Catalysed by 3-hydroxyisobutyryl-CoA hydrolase: hibch.
(S)-Methylmalonate semialdehyde <=> Propanoyl-CoA. (S)-Methylmalonate semialdehyde + CoA + NAD+ <=> Propanoyl-CoA + CO2 + NADH + H+ (R00935, EC 1.2.1.27). Catalysed by malonate-semialdehyde dehydrogenase (acetylating) / methylmalonate-semialdehyde dehydrogenase: aldh6a1.
(S)-Methylmalonate semialdehyde <=> Methylmalonate. (S)-Methylmalonate semialdehyde + NAD+ + H2O <=> Methylmalonate + NADH + H+ (R03869, EC 1.2.1.3). Catalysed by aldehyde dehydrogenase (NAD+): 108921257, 108932472, aldh2, aldh16a1; aldehyde dehydrogenase family 9 member A1: 108935320, 108935571; aldehyde dehydrogenase family 7 member A1: aldh7a1.
